Organism: Pseudomonas aeruginosa
Category: Metabolite Pathway / Metabolic
Propagated by homology from SMP0641499

Summary
Phospholipids are membrane components in E. coli. The major phospholipids of E. coli are phosphatidylethanolamine, phosphatidylglycerol, and cardiolipin. All phospholipids contain sn-glycerol-3-phosphate esterified with fatty acids at the sn-1 and sn-2 positions. The reaction starts from a glycerone phosphate (dihydroxyacetone phosphate) produced in glycolysis. The glycerone phosphate is transformed into an sn-glycerol 3-phosphate (glycerol 3 phosphate) by NADPH-driven glycerol-3-phosphate dehydrogenase. sn-Glycerol 3-phosphate is transformed to a 1-acyl-sn-glycerol 3-phosphate (lysophosphatidic acid). This can be achieved by an sn-glycerol-3-phosphate acyltransferase that interacts either with a long-chain acyl-CoA or with an acyl-[acp]. The 1-acyl-sn-glycerol 3-phosphate is transformed into a 1,2-diacyl-sn-glycerol 3-phosphate (phosphatidic acid) through a 1-acylglycerol-3-phosphate O-acyltransferase. This compound is then converted into a CPD-diacylglycerol through a CTP phosphatidate cytididyltransferase. CPD-diacylglycerol can be transformed either into an L-1-phosphatidylserine or an L-1-phosphatidylglycerol-phosphate through a phosphatidylserine synthase or a phosphatidylglycerophosphate synthase, respectively. The L-1-phosphatidylserine transforms into L-1-phosphatidylethanolamine through a phosphatidylserine decarboxylase. On the other hand, L-1-phosphatidylglycerol-phosphate gets transformed into an L-1-phosphatidyl-glycerol through a phosphatidylglycerophosphatase. These 2 products combine to produce a cardiolipin and an ethanolamine. The L-1 phosphatidyl-glycerol can also interact with cardiolipin synthase resulting in a glycerol and a cardiolipin.

Pathway: Cardiolipin Biosynthesis CL(16:1(9Z)/18:1(9Z)/18:1(9Z)/14:0) (SMP0658990)